One carbon pool by folate in Toxoplasma gondii ME49
Subsystem of model_Tgondii_sampler (BioSystemsUM/merlinv4_paper), a genome-scale metabolic model of Toxoplasma gondii ME49. It holds 5 reactions and 5 genes.

1. Folinic acid <=> 5,10-Methenyltetrahydrofolate + H2O (R02300__in), EC 2.1.2.10
   Folinic acid <-> H2O + 5,10-Methenyltetrahydrofolate  (inside)
   Genes: TGME49_237470 or TGME49_283820

2. 5,10-Methylenetetrahydrofolate + NADP+ <=> 5,10-Methenyltetrahydrofolate + NADPH (R01220__in), EC 1.5.1.5
   NADP+ + 5,10-Methylenetetrahydrofolate <-> 5,10-Methenyltetrahydrofolate + NADPH  (inside)
   Genes: TGME49_257625

3. ATP + Folinic acid + H+ <=> ADP + Orthophosphate + 5,10-Methenyltetrahydrofolate (R02301__in), EC 6.3.3.2
   H+ + Folinic acid + ATP <-> 5,10-Methenyltetrahydrofolate + ADP + Orthophosphate  (inside)
   Genes: TGME49_208090

4. [Protein]-S8-aminomethyldihydrolipoyllysine + Tetrahydrofolate <=> Dihydrolipoylprotein + 5,10-Methylenetetrahydrofolate + Ammonia (R04125__in), EC 2.1.2.10
   [Protein]-S8-aminomethyldihydrolipoyllysine + Tetrahydrofolate <-> Ammonia + Dihydrolipoylprotein + 5,10-Methylenetetrahydrofolate  (inside)
   Genes: TGME49_237470 or TGME49_283820

5. 5,10-Methylenetetrahydrofolate + Glycine + H2O <=> Tetrahydrofolate + L-Serine (R00945__in), EC 2.1.2.1
   Glycine + H2O + 5,10-Methylenetetrahydrofolate <-> L-Serine + Tetrahydrofolate  (inside)
   Genes: TGME49_234190